A KEGG organism pathway
Organism: Rhizobium sp. 11515TR (Prokaryotes > Bacteria > Alphaproteobacteria > Rhizobium)
The steps and any description are KEGG's general ones. This genome's genes are matched to them by orthology.

Genes
  CKA34_23770: beta-galactosidase [K01190; EC 3.2.1.23]
  CKA34_26080: beta-N-acetylhexosaminidase [K12373; EC 3.2.1.52]
  CKA34_30970: alpha-mannosidase [K01191; EC 3.2.1.24]
  CKA34_01080: beta-mannosidase [K01192; EC 3.2.1.25]
  CKA34_13470: beta-mannosidase [K01192; EC 3.2.1.25]
  CKA34_23195: beta-mannosidase [K01192; EC 3.2.1.25]
  CKA34_24410: alpha-L-fucosidase [K01206; EC 3.2.1.51]

Name of this pathway: Other glycan degradation - Rhizobium sp. 11515TR
KEGG pathway rhr00511
Class: Metabolism > Glycan biosynthesis and metabolism
